AGORA2 Staphylococcus aureus M0565: Citric acid cycle
Organism: Staphylococcus aureus M0565
21 reactions and 21 genes.

reaction | equation | compartment | EC | gene rule | PMID
aconitase (half-reaction A, Citrate hydro-lyase) | Citrate ⇌ cis-Aconitate + H2O | cytosol | 4.2.1.3 | U1W_RS10285 and unknown gene | -
aconitase (half-reaction B, Isocitrate hydro-lyase) | cis-Aconitate + H2O ⇌ Isocitrate | cytosol | 4.2.1.3 | U1W_RS10285 and unknown gene | -
isocitrate dehydrogenase NAD irreversible | Isocitrate + NAD+ → 2-Oxoglutarate + CO2 + NADH | cytosol | - | - | -
2-oxoglutarate synthase (rev) | CO2 + Reduced ferredoxin + Succinyl-CoA ⇌ 2-Oxoglutarate + CoA + Oxidized ferredoxin + H+ | cytosol | 1.2.7.3 | U1W_RS09980 or U1W_RS09985 | -
2-oxoglutarate dehydrogenase | 2-Oxoglutarate + H+ + Thiamine diphosphate → 3-Carboxy-1-hydroxypropyl-ThPP + CO2 | cytosol | 1.2.4.2 | 1158687.3.1302_12.peg or 1158687.3.1303_11.peg | -
3-Carboxy-1-hydroxypropyl-ThPP:lipoamide | 3-Carboxy-1-hydroxypropyl-ThPP + lipoamide ⇌ S-Succinyldihydrolipoamide + Thiamine diphosphate | cytosol | 1.2.4.2 | 1158687.3.1302_12.peg or 1158687.3.1303_11.peg | -
Isocitrate Dehydrogenase (NADP) | Isocitrate + NADP+ → 2-Oxoglutarate + CO2 + NADPH | cytosol | 1.1.1.42 | 1158687.3.1591_7.peg | -
Oxaloacetate synthase, reversible | Citrate + CoA + H+ ⇌ Acetyl-CoA + H2O + Oxaloacetate | cytosol | 2.3.3.1, 2.3.3.3, 4.1.3.7 | 1158687.3.1592.peg | -
Malate Dehydrogenase | L-malate + NAD+ ⇌ H+ + NADH + Oxaloacetate | cytosol | 1.1.1.299, 1.1.1.37 | 1158687.3.185_38.peg | -
phosphoenolpyruvate carboxykinase | ATP + Oxaloacetate → ADP + CO2 + Phosphoenolpyruvate | cytosol | 4.1.1.49 | 1158687.3.1682_20.peg | -
succinate dehyrdogenase | FADH2 + Ubiquinone-8 ⇌ FAD + Ubiquinol-8 | cytosol | 1.3.99.1 | (U1W_RS09270 and U1W_RS09265) or U1W_RS09260 | -
fumarate reductase | Fumarate + Ubiquinol-8 → Ubiquinone-8 + Succinate | cytosol | 1.3.99.1 | - | -
succinate dehydrogenase | FAD + Succinate ⇌ FADH2 + Fumarate | cytosol | 1.3.5.2 | U1W_RS09265 and U1W_RS09270 and U1W_RS09260 | -
Fumarase | Fumarate + H2O ⇌ L-malate | cytosol | 4.2.1.2 | 1158687.3.1744_36.peg | -
(S)-Malate:FAD oxidoreductase, irreversible | FAD + L-malate → FADH2 + Oxaloacetate | cytosol | - | U1W_RS16735 or U1W_RS15555 | -
Malate dehydrogenase (ubiquinone 8 as acceptor) | L-malate + Ubiquinone-8 → Oxaloacetate + Ubiquinol-8 | cytosol | 1.1.5.4 | 1158687.3.2281_40.peg | -
Malate dehydrogenase (menaquinone 8 as acceptor) | L-malate + Menaquinone 8 → Menaquinol 8 + Oxaloacetate | cytosol | 1.1.5.4 | 1158687.3.2281_40.peg | -
succinate dehydrogenase (irreversible) | Ubiquinone-8 + Succinate → Fumarate + Ubiquinol-8 | cytosol | 1.3.5.2 | 1158687.3.1030_32.peg or 1158687.3.1031_27.peg or 1158687.3.1032_28.peg | -
succinate dehydrogenase (irreversible) (menaquinone8) | Menaquinone 8 + Succinate → Fumarate + Menaquinol 8 | cytosol | - | 1158687.3.1030_32.peg or 1158687.3.1031_27.peg or 1158687.3.1032_28.peg | -
succinyl-CoA synthetase (ADP-forming) | ATP + CoA + Succinate ⇌ ADP + phosphate + Succinyl-CoA | cytosol | 6.2.1.5 | 1158687.3.1133_21.peg or 1158687.3.1134_20.peg | -
succinyl-CoA:enzyme N6-(dihydrolipoyl)lysine S-succinyltransferase, irreversible | dihydrolipoamide + Succinyl-CoA → S-Succinyldihydrolipoamide + CoA | cytosol | - | 1158687.3.1302_12.peg or 1158687.3.1303_11.peg | -